AGORA2 Escherichia coli EC1866: Terpenoid backbone biosynthesis
Organism: Escherichia coli EC1866
20 reactions and 17 genes.

1. 1-deoxy-D-xylulose 5-phosphate synthase, EC 4.1.3.37
   Glyceraldehyde 3-phosphate + H+ + Pyruvate → CO2 + 1-deoxy-D-xylulose 5-phosphate  (cytosol)
   Genes: 1005551.3.283.peg
   MetaNetX MNXR55306

2. 1-deoxy-D-xylulose reductoisomerase, reversible, EC 1.1.1.267
   1-deoxy-D-xylulose 5-phosphate + H+ + NADPH ⇌ 2-C-methyl-D-erythritol 4-phosphate + NADP+  (cytosol)
   Genes: ECEC1866_RS00545 or WP_000811924.1
   MetaNetX MNXR1818

3. 2-C-methyl-D-erythritol 4-phosphate cytidylyltransferase, EC 2.7.7.60
   2-C-methyl-D-erythritol 4-phosphate + CTP + H+ → 4-(cytidine 5-diphospho)-2-C-methyl-D-erythritol + Diphosphate  (cytosol)
   Genes: ECEC1866_RS09620 or WP_000246158.1
   MetaNetX MNXR69431

4. 4-(cytidine 5-diphospho)-2-C-methyl-D-erythritol kinase, EC 2.7.1.148
   4-(cytidine 5-diphospho)-2-C-methyl-D-erythritol + ATP → 2-phospho-4-(cytidine 5-diphospho)-2-C-methyl-D-erythritol + ADP + H+  (cytosol)
   Genes: ECEC1866_RS18655
   MetaNetX MNXR1102

5. 2-C-methyl-D-erythritol 2,4-cyclodiphosphate synthase, EC 4.6.1.12
   2-phospho-4-(cytidine 5-diphospho)-2-C-methyl-D-erythritol → 2-C-methyl-D-erythritol 2,4-cyclodiphosphate + CMP  (cytosol)
   Genes: ECEC1866_RS09625 or WP_001219242.1
   MetaNetX MNXR3474

6. 2C-methyl-D-erythritol 2,4 cyclodiphosphate dehydratase, EC 1.17.7.1
   2-C-methyl-D-erythritol 2,4-cyclodiphosphate + NADH → 1-hydroxy-2-methyl-2-(E)-butenyl 4-diphosphate + H2O + NAD+  (cytosol)
   Genes: ECEC1866_RS10620
   MetaNetX MNXR55700

7. 1-hydroxy-2-methyl-2-(E)-butenyl 4-diphosphate reductase (dmpp), EC 1.17.1.2
   1-hydroxy-2-methyl-2-(E)-butenyl 4-diphosphate + H+ + NADH → Dimethylallyl diphosphate + H2O + NAD+  (cytosol)
   Genes: WP_001166395.1 or ECEC1866_RS01235
   MetaNetX MNXR68731

8. Dimethylallyl-diphosphate:aspulvinone-E dimethylallyltransferase
   Aspulvinone E + 2 Dimethylallyl diphosphate ⇌ Aspulvinone H + 2 Diphosphate  (cytosol)
   Genes: ECEC1866_RS02935

9. 4-hydroxy-3-methylbut-2-enyl diphosphate reductase (NADP), reversible, EC 1.17.1.2
   1-hydroxy-2-methyl-2-(E)-butenyl 4-diphosphate + H+ + NADPH ⇌ Dimethylallyl diphosphate + H2O + NADP+  (cytosol)
   Genes: WP_001166395.1 or ECEC1866_RS01235
   MetaNetX MNXR71767

10. dimethylallyl-diphosphate:leachianone-G 2-dimethylallyltransferase
   Dimethylallyl diphosphate + Leachianone G ⇌ Diphosphate + Sophoraflavanone G  (cytosol)
   Genes: ECEC1866_RS11180

11. dimethylallyl-diphosphate:naringenin 8-dimethylallyltransferase
   Dimethylallyl diphosphate + Naringenin ⇌ Flavaprenin + Diphosphate  (cytosol)
   Genes: ECEC1866_RS03500

12. 1-hydroxy-2-methyl-2-(E)-butenyl 4-diphosphate reductase (ipdp), EC 1.17.1.2
   1-hydroxy-2-methyl-2-(E)-butenyl 4-diphosphate + H+ + NADH → H2O + Isopentenyl diphosphate + NAD+  (cytosol)
   Genes: ECEC1866_RS01235 or WP_001166395.1
   MetaNetX MNXR55660

13. geranylgeranyltranstransferase, EC 2.5.1.81
   2-trans,6-trans,10-trans-geranylgeranyl diphosphate(3-) + Isopentenyl diphosphate → all-trans-Pentaprenyl diphosphate + Diphosphate  (cytosol)
   Genes: ECEC1866_RS07380 or WP_001047341.1
   MetaNetX MNXR71442

14. trans-pentaprenyltranstransferase, EC 2.5.1.90
   Isopentenyl diphosphate + all-trans-Pentaprenyl diphosphate → all-trans-Hexaprenyl diphosphate + Diphosphate  (cytosol)
   Genes: ECEC1866_RS07380 or WP_001047341.1
   MetaNetX MNXR74519

15. trans-hexaprenyltranstransferase, EC 2.5.1.30
   all-trans-Hexaprenyl diphosphate + Isopentenyl diphosphate → all-trans-Heptaprenyl diphosphate + Diphosphate  (cytosol)
   Genes: WP_001047341.1 or ECEC1866_RS07380
   MetaNetX MNXR69238

16. all-trans-Heptaprenyltransferase, EC 2.5.1.90
   all-trans-Heptaprenyl diphosphate + Isopentenyl diphosphate → all-trans-Octaprenyl diphosphate + Diphosphate  (cytosol)
   Genes: WP_001047341.1 or ECEC1866_RS07380
   MetaNetX MNXR74518

17. prenyl transferase, EC 2.5.1.30
   Farnesyl diphosphate + 4 Isopentenyl diphosphate → all-trans-Heptaprenyl diphosphate + 4 Diphosphate  (cytosol)

18. isopentenyl-diphosphateNAD(P)+ oxidoreductase, EC 1.17.1.2
   1-hydroxy-2-methyl-2-(E)-butenyl 4-diphosphate + H+ + NADPH → H2O + Isopentenyl diphosphate + NADP+  (cytosol)
   Genes: WP_001166395.1 or ECEC1866_RS01235
   MetaNetX MNXR57060

19. S-prenyl-L-cysteine:oxygen oxidoreductase
   H2O + O2 + Prenyl-L-cysteine → L-cysteine + Hydrogen peroxide + Prenal  (cytosol)
   Genes: WP_001301936.1

20. solanesyl-diphosphate:4-hydroxybenzoate nonaprenyltransferase
   4-hydroxybenzoate + all-trans-Nonaprenyl diphosphate; solanesyl diphosphate ⇌ Nonaprenyl-4-hydroxybenzoate + Diphosphate  (cytosol)
   Genes: ECEC1866_RS02935

Genes: ECEC1866_RS18655, ECEC1866_RS02935, WP_001166395.1, ECEC1866_RS01235, ECEC1866_RS00545, WP_000811924.1, 1005551.3.283.peg, ECEC1866_RS07380, WP_001047341.1, ECEC1866_RS11180, ECEC1866_RS10620, ECEC1866_RS09625, WP_001219242.1, ECEC1866_RS09620, WP_000246158.1, ECEC1866_RS03500, WP_001301936.1